Thiamine metabolism in an organism or community that the file does not name
Subsystem of Model Exported from COBRA Toolbox (jensenlab/BacterAI), a genome-scale metabolic model of an organism or community that the file does not name. It holds 3 reactions and 2 genes.
The model file names no subsystems; reactions are grouped by the subsystem or pathway that their identifiers have in BiGG, VMH, KEGG or MetaCyc, so a group may be only a fragment of its pathway.

1. ATP:thiamin pyrophosphotransferase, EC 2.7.6.2
   ATP + Thiamin → AMP + Thiamine diphosphate + H+  (cytosol)
   Genes: SMU_353

2. Thiamin diphosphate phosphohydrolase, EC 3.6.1.-
   H2O + Thiamine diphosphate → Phosphate + 2 H+ + Thiamine phosphate  (cytosol)
   Genes: SMU_351

3. thiamin phosphatase, extracellular, EC 3.1.3.100
   H2O + Thiamine phosphate → Phosphate + Thiamin  (cytosol)
   Genes: SMU_351